Pathway: Valine, leucine and isoleucine degradation - Buchnera aphidicola LL01 (Acyrthosiphon pisum)
KEGG pathway bua00280
Organism: Buchnera aphidicola LL01 (Acyrthosiphon pisum) (Prokaryotes > Bacteria > Enterobacteria > Buchnera)
Genes are placed on KEGG's reference pathway by orthology. The organism may not use every step.
Class: Metabolism > Amino acid metabolism

Reactions:
Enzyme N6-(dihydrolipoyl)lysine => Enzyme N6-(lipoyl)lysine. Enzyme N6-(dihydrolipoyl)lysine + NAD+ <=> Enzyme N6-(lipoyl)lysine + NADH + H+ (R07618, EC 1.8.1.4). Catalysed by dihydrolipoyl dehydrogenase: CWO_01055.
